One subsystem of Nostoc-punctiforme (paromita98/RECONSTRUCTION-OF-GENOME-SCALE-METABOLIC-MODEL), a genome-scale metabolic model of Nostoc punctiforme: 43 reactions and 10 genes.

reaction | equation | compartment | EC | gene rule | PMID
2,5-dioxopentanoate:NADP+ 5-oxidoreductase | H2O + NADP + 2,5-Dioxopentanoate <=> 2 H+ + 2-Oxoglutarate + NADPH | cytosol | 1.2.1.26 | NC_010628_1_1438451_1439875 or NC_010628_1_5750450_5749086 or NC_010628_1_6551287_6552795 or NC_010628_1_981508_982773 | -
Ethanol:NAD+ oxidoreductase | NAD + Ethanol <=> H+ + NADH + Acetaldehyde | cytosol | 1.1.1.1 | NC_010628_1_7714506_7713340 | -
Acetaldehyde:NAD+ oxidoreductase | H2O + NAD + Acetaldehyde => 2 H+ + NADH + Acetate | cytosol | 1.2.1.3, 1.1.1.70 | NC_010628_1_1438406_1439881 or NC_010628_1_6551287_6552795 or NC_010628_1_981508_982773 | -
Acetate:CoA ligase (AMP-forming) | ATP + CoA + Acetate => PPi + H+ + AMP + Acetyl-CoA | cytosol | 6.2.1.1 | NC_010628_1_7747440_7745488 | -
ATP:acetate adenylyltransferase | ATP + Acetate => PPi + Acetyl adenylate | cytosol | 6.2.1.1 | NC_010628_1_7747440_7745488 | -
acetyl adenylate:CoA acetyltransferase | CoA + Acetyl adenylate => H+ + AMP + Acetyl-CoA | cytosol | 6.2.1.1 | NC_010628_1_7747440_7745488 | -
3-aminopropanal:NAD+ oxidoreductase | 2 H+ + NADH + beta-Alanine <=> H2O + NAD + 3-Aminopropanal | cytosol | 1.2.1.3, 1.1.1.70 | NC_010628_1_1438406_1439881 or NC_010628_1_6551287_6552795 or NC_010628_1_981508_982773 | -
Glycerol:NAD+ oxidoreductase | NAD + Glycerol <=> H+ + NADH + D-Glyceraldehyde | cytosol | 1.1.1.1 | NC_010628_1_2990710_2989949 or NC_010628_1_7714506_7713340 | -
D-Glyceraldehyde:NAD+ oxidoreductase | H2O + NAD + D-Glyceraldehyde => 2 H+ + NADH + Glycerate | cytosol | 1.2.1.3, 1.1.1.70 | NC_010628_1_1438439_1439884 or NC_010628_1_6551287_6552795 or NC_010628_1_981508_982773 | -
4-Aminobutyraldehyde:NAD+ oxidoreductase | H2O + NADP + 4-Aminobutanal => 2 H+ + NADPH + GABA | cytosol | 1.2.1.3, 1.1.1.70 | NC_010628_1_1438439_1439884 or NC_010628_1_6551287_6552795 or NC_010628_1_981508_982773 | -
Retinol:NAD+ oxidoreductase | NAD + Retinol <=> H+ + NADH + Retinal | cytosol | 1.1.1.1 | NC_010628_1_7714506_7713340 | -
Propane-1,3-diol:NAD+ 1-oxidoreductase | H+ + NADH + Propanal <=> NAD + Optal | cytosol | 1.1.1.1 | NC_010628_1_7714506_7713340 | -
4-aminobutanal:NAD+ 1-oxidoreductase | H2O + NAD + 4-Aminobutanal => 2 H+ + NADH + GABA | cytosol | 1.2.1.3, 1.1.1.70 | NC_010628_1_1438439_1439884 or NC_010628_1_6551287_6552795 or NC_010628_1_981508_982773 | -
Phenylethylalcohol:NAD+ oxidoreductase | NAD + 2-phenylethanol <=> H+ + NADH + alpha-Tolualdehyde | cytosol | 1.1.1.1 | NC_010628_1_7714506_7713340 | -
Indole-3-acetaldehyde:NAD+ oxidoreductase | H2O + NAD + Indoleacetaldehyde <=> 2 H+ + NADH + Indoleacetate | cytosol | 1.2.1.3, 1.1.1.70 | NC_010628_1_1438439_1439884 or NC_010628_1_6551287_6552795 or NC_010628_1_981508_982773 | -
2-Propyn-1-al:NAD+ oxidoreductase | H2O + NAD + 2-Propyn-1-al <=> 2 H+ + NADH + Propynoate | cytosol | 1.2.1.3, 1.1.1.70 | NC_010628_1_1438439_1439884 or NC_010628_1_6551287_6552795 or NC_010628_1_981508_982773 | -
D-Glucuronolactone:NAD+ oxidoreductase | 2 H2O + NAD + Glucurone => 3 H+ + NADH + D-Glucarate | cytosol | 1.2.1.3, 1.1.1.70 | NC_010628_1_1438439_1439884 or NC_010628_1_6551287_6552795 or NC_010628_1_981508_982773 | -
4-Trimethylammoniobutanal:NAD+ 1-oxidoreductase | H2O + NAD + 4-Trimethylammoniobutanal <=> 2 H+ + NADH + gamma-butyrobetaine | cytosol | 1.2.1.3, 1.1.1.70 | NC_010628_1_1438448_1439881 or NC_010628_1_5750450_5749086 or NC_010628_1_6551287_6552795 or NC_010628_1_981508_982773 | -
3,4-Dihydroxyphenylacetaldehyde:NAD+ oxidoreductase | H2O + NAD + Protocatechuatealdehyde <=> 2 H+ + NADH + Homoprotocatechuate | cytosol | 1.2.1.3, 1.1.1.70 | NC_010628_1_1438448_1439881 or NC_010628_1_6551287_6552795 or NC_010628_1_981508_982773 | -
(S)-Methylmalonate semialdehyde:NAD+ oxidoreductase | H2O + NAD + 3-Oxo-2-methylpropanoate <=> 2 H+ + NADH + Methylmalonate | cytosol | 1.2.1.3, 1.1.1.70 | NC_010628_1_1438439_1439884 or NC_010628_1_6551287_6552795 or NC_010628_1_981508_982773 | -
Imidazole acetaldehyde:NAD+ oxidoreductase | H2O + NAD + Imidazole acetaldehyde <=> 2 H+ + NADH + 4-Imidazoleacetate | cytosol | 1.2.1.3, 1.1.1.70 | NC_010628_1_1438439_1439884 or NC_010628_1_6551287_6552795 or NC_010628_1_981508_982773 | -
4-Hydroxyphenylethanol:NAD+ oxidoreductase | NAD + Tyrosol <=> H+ + NADH + 4-Hydroxyphenylacetaldehyde | cytosol | 1.1.1.1 | NC_010628_1_7714506_7713340 | -
rxn03282 | NAD + 5beta-Cholestane-3alpha,7alpha,26-triol <=> H+ + NADH + 3alpha,7alpha-Dihydroxy-5beta-cholestan-26-al | cytosol | 1.1.1.1 | NC_010628_1_7714506_7713340 | -
3alpha,7alpha-Dihydroxy-5beta-cholestan-26-al:NAD+ oxidoreductase | H2O + NAD + 3alpha,7alpha-Dihydroxy-5beta-cholestan-26-al <=> 2 H+ + NADH + 3alpha,7alpha-Dihydroxy-5beta-cholestanate | cytosol | 1.2.1.3, 1.1.1.70 | NC_010628_1_1438439_1439884 or NC_010628_1_6551287_6552795 or NC_010628_1_981508_982773 | -
3,4-Dihydroxyphenylethyleneglycol:NAD+ oxidoreductase | NAD + 3,4-Dihydroxyphenylethyleneglycol <=> H+ + NADH + 3,4-Dihydroxymandelaldehyde | cytosol | 1.1.1.1 | NC_010628_1_7714506_7713340 | -
3,4-Dihydroxymandelaldehyde:NAD+ oxidoreductase | H2O + NAD + 3,4-Dihydroxymandelaldehyde <=> 2 H+ + NADH + Dihydroxymandelic acid | cytosol | 1.2.1.3, 1.1.1.70 | NC_010628_1_1438406_1439881 or NC_010628_1_6551287_6552795 or NC_010628_1_981508_982773 | -
3-Methoxy-4-hydroxyphenylglycolaldehyde:NAD+ oxidoreductase | H2O + NAD + 3-Methoxy-4-hydroxyphenylglycolaldehyde <=> 2 H+ + NADH + Vanillylmandelic acid | cytosol | 1.2.1.3, 1.1.1.70 | NC_010628_1_1438406_1439881 or NC_010628_1_6551287_6552795 or NC_010628_1_981508_982773 | -
5-Hydroxyindoleacetaldehyde:NAD+ oxidoreductase | H2O + NAD + 5-Hydroxyindoleacetaldehyde <=> 2 H+ + NADH + 5-Hydroxyindoleacetate | cytosol | 1.2.1.3, 1.1.1.70 | NC_010628_1_1438439_1439884 or NC_010628_1_6551287_6552795 or NC_010628_1_981508_982773 | -
N4-Acetylaminobutanal:NAD+ oxidoreductase | H2O + NAD + N4-Acetylaminobutanal <=> 2 H+ + NADH + 4-Acetamidobutanoate | cytosol | 1.2.1.3, 1.1.1.70 | NC_010628_1_1438439_1439884 or NC_010628_1_6551287_6552795 or NC_010628_1_981508_982773 | -
Chloroacetaldehyde:NAD+ oxidoreductase | H2O + NAD + 2-Chloroethanal <=> 2 H+ + NADH + Chloroacetic acid | cytosol | 1.2.1.3, 1.1.1.70 | NC_010628_1_1438439_1439884 or NC_010628_1_6551287_6552795 or NC_010628_1_981508_982773 | -
3-Methylbutanol:NAD(P) oxidoreductase | NAD + Isoamyl alcohol <=> H+ + NADH + 3-Methylbutanal | cytosol | 1.1.1.1 | NC_010628_1_7714506_7713340 | -
Aldehyde:NAD+ oxidoreductase | H2O + NAD + Perillaldehyde <=> 2 H+ + NADH + Perillic acid | cytosol | 1.2.1.3, 1.1.1.70 | NC_010628_1_1438439_1439884 or NC_010628_1_6551287_6552795 or NC_010628_1_981508_982773 | -
1-hydroxymethylnaphthalene:NAD+ oxidoreductase | NAD + 1-Naphthalenemethanol <=> H+ + NADH + 1-Naphthaldehyde | cytosol | 1.1.1.1 | NC_010628_1_7714506_7713340 | -
(2-naphthyl)methanol:NAD+ oxidoreductase | NAD + (2-Naphthyl)methanol <=> H+ + NADH + 2-Naphthaldehyde | cytosol | 1.1.1.1 | NC_010628_1_7714506_7713340 | -
Trichloroethanol:NAD+ oxidoreductase | H+ + NADH + Chloral hydrate => H2O + NAD + Trichloroethanol | cytosol | 1.1.1.1 | NC_010628_1_7714506_7713340 | -
1-octanal dehydrogenase (NAD+) | H2O + NAD + octanal <=> 2 H+ + NADH + octanoate | cytosol | 1.2.1.3, 1.1.1.70 | NC_010628_1_1438439_1439884 or NC_010628_1_6551287_6552795 or NC_010628_1_981508_982773 | -
fatty aldehyde dehydrogenase | H2O + NAD + 1-Octanal <=> 2 H+ + NADH + octanoate | cytosol | 1.2.1.3, 1.1.1.70 | NC_010628_1_1438439_1439884 or NC_010628_1_6551287_6552795 or NC_010628_1_981508_982773 | -
alcophosphamide:NAD+ oxidoreductase | H+ + NADH + Aldophosphamide <=> NAD + Alcophosphamide | cytosol | 1.1.1.1 | NC_010628_1_7714506_7713340 | -
2-phenyl-1,3-propanediol monocarbamate:NAD+ oxidoreductase | NAD + 2-Phenyl-1,3-propanediol monocarbamate <=> H+ + NADH + 3-Carbamoyl-2-phenylpropionaldehyde | cytosol | 1.1.1.1 | NC_010628_1_7714506_7713340 | -
4-hydroxy-5-phenyltetrahydro-1,3-oxazin-2-one:NAD+ oxidoreductase | NAD + 4-Hydroxy-5-phenyltetrahydro-1,3-oxazin-2-one <=> H+ + NADH + 5-Phenyl-1,3-oxazinane-2,4-dione | cytosol | 1.1.1.1 | NC_010628_1_7714506_7713340 | -
trans-3-Chloro-2-propene-1-ol:NAD+ oxidoreductase | NAD + trans-3-Chloro-2-propene-1-ol <=> H+ + NADH + 3-Chloroallyl aldehyde | cytosol | 1.1.1.1 | NC_010628_1_7714506_7713340 | -
cis-3-Chloro-2-propene-1-ol:NAD+ oxidoreductase | NAD + cis-3-Chloro-2-propene-1-ol <=> H+ + NADH + cis-3-Chloroallyl aldehyde | cytosol | 1.1.1.1 | NC_010628_1_7714506_7713340 | -
3-Butyn-1-al:NAD+ oxidoreductase | H2O + NAD + 3-Butyn-1-al <=> 2 H+ + NADH + 3-Butynoate | cytosol | 1.2.1.3, 1.1.1.70 | NC_010628_1_1438439_1439884 or NC_010628_1_6551287_6552795 or NC_010628_1_981508_982773 | -

Subsystem: ethanol degradation II